One subsystem of KBase model GCF_000014225.1, a genome-scale metabolic model of Paraglaciecola sp. T6c: 12 reactions and 8 genes.
The model file names no subsystems; reactions are grouped by the subsystem or pathway that their identifiers have in BiGG, VMH, KEGG or MetaCyc, so a group may be only a fragment of its pathway.

1. dimethyallyl diphosphate:NADP+ oxidoreductase, EC 1.17.1.2
   NADPH + H+ + 1-Hydroxy-2-methyl-2-butenyl 4-diphosphate => H2O + NADP + DMAPP  (cytosol)
   Genes: PATL_RS16295
   KEGG R07219

2. Dimethylallyl-diphosphate:isopentenyl-diphosphate, EC 2.5.1.1
   Isopentenyldiphosphate + DMAPP => PPi + H+ + Geranyldiphosphate  (cytosol)
   Genes: PATL_RS06720 and PATL_RS19150
   KEGG R01658

3. Geranyl-diphosphate:isopentenyl-diphosphate geranyltrans-transferase, EC 2.5.1.10
   Isopentenyldiphosphate + Geranyldiphosphate => PPi + H+ + Farnesyldiphosphate  (cytosol)
   Genes: PATL_RS06720 and PATL_RS19150
   KEGG R02003

4. trans,trans-Farnesyl-diphosphate:isopentenyl-diphosphate farnesyltranstransferase, EC 2.5.1.29
   Isopentenyldiphosphate + Farnesyldiphosphate => PPi + H+ + Geranylgeranyl diphosphate  (cytosol)
   Genes: PATL_RS19150
   KEGG R02061

5. Undecaprenyl diphosphate synthase, EC 2.5.1.31
   8 Isopentenyldiphosphate + Farnesyldiphosphate <=> 8 PPi + 8 H+ + Bactoprenyl diphosphate  (cytosol)
   Genes: PATL_RS06380

6. 1-Deoxy-D-xylulose-5-phosphate isomeroreductase, EC 1.1.1.267
   NADP + 2-C-methyl-D-erythritol4-phosphate <=> NADPH + H+ + 1-deoxy-D-xylulose5-phosphate  (cytosol)
   Genes: PATL_RS06390
   KEGG R05688

7. 1-hydroxy-2-methyl-2-(E)-butenyl 4-diphosphate reductase (dmpp), EC 1.17.1.2
   NADH + H+ + 1-Hydroxy-2-methyl-2-butenyl 4-diphosphate => H2O + NAD + DMAPP  (cytosol)
   Genes: PATL_RS16295
   KEGG R08210

8. isopentenyl-diphosphate:NAD+ oxidoreductase, EC 1.17.1.2
   NADH + H+ + 1-Hydroxy-2-methyl-2-butenyl 4-diphosphate => H2O + NAD + Isopentenyldiphosphate  (cytosol)
   Genes: PATL_RS16295
   KEGG R08209

9. CTP: 2-C-Methyl-D-erythritol 4-phosphate cytidylyltransferase, EC 2.7.7.60
   CTP + 2-C-methyl-D-erythritol4-phosphate <=> PPi + 4--cytidine5-diphospho-2-C-methyl-D-erythritol  (cytosol)
   Genes: PATL_RS19740
   KEGG R05633

10. ATP:4-(Cytidine 5'-diphospho)-2-C-methyl-D-erythritol 2-phosphotransferase, EC 2.7.1.148
   ATP + 4--cytidine5-diphospho-2-C-methyl-D-erythritol <=> ADP + H+ + 2-phospho-4--cytidine5-diphospho-2-C-methyl-D-erythritol  (cytosol)
   Genes: PATL_RS13115
   KEGG R05634

11. 2-Phospho-4-(cytidine 5'-diphospho)-2-C-methyl-D-erythritol CMP-lyase (cyclizing), EC 4.6.1.12
   2-phospho-4--cytidine5-diphospho-2-C-methyl-D-erythritol <=> CMP + 2-C-methyl-D-erythritol2-4-cyclodiphosphate  (cytosol)
   Genes: PATL_RS19745
   KEGG R05637

12. isopentenyl-diphosphate:NAD(P)+ oxidoreductase, EC 1.17.1.2
   NADPH + H+ + 1-Hydroxy-2-methyl-2-butenyl 4-diphosphate => H2O + NADP + Isopentenyldiphosphate  (cytosol)
   Genes: PATL_RS16295
   KEGG R05884

Genes: PATL_RS16295, PATL_RS19150, PATL_RS06390, PATL_RS19745, PATL_RS13115, PATL_RS19740, PATL_RS06720, PATL_RS06380

Subsystem: Terpenoid backbone biosynthesis